AGORA2 Streptococcus agalactiae GB00557: CoA synthesis
Organism: Streptococcus agalactiae GB00557
10 reactions and 11 genes.

1. 2 dehydropantoate formaldehyde lyase 3 methyl 2 oxobutanoate forming
   2-Dehydropantoate ⇌ 3-methyl-2-oxobutanoate + formaldehyde  (cytosol)
   Genes: SAG0329_RS114570

2. acyl-carrier protein synthase, EC 2.7.8.7
   apoprotein + Coenzyme A → acyl carrier protein + proton + adenosine 3,5-bismonophosphate(4-)  (cytosol)
   Genes: SAG0329_RS113335 or (SAG0329_RS113410 or WP_000448265.1)

3. 2-dehydropantoate 2-reductase, EC 1.1.1.169
   2-Dehydropantoate + proton + Nicotinamide adenine dinucleotide phosphate - reduced → Nicotinamide adenine dinucleotide phosphate + (R)-Pantoate  (cytosol)
   Genes: 1154920.3.1330.peg

4. Pantothenate Kinase, EC 2.7.1.33
   ATP + (R)-Pantothenate → D-4-Phosphopantothenate + ADP + proton  (cytosol)
   Genes: 1154920.3.45_7.peg

5. Phosphopantothenate-Cysteine Ligase, EC 6.3.2.-, 6.3.2.5
   D-4-Phosphopantothenate + ATP + L-cysteine → N-((R)-4-Phosphopantothenoyl)-L-cysteine + AMP + proton + Diphosphate  (cytosol)
   Genes: SAG0329_RS119845

6. Phosphopantothenoylcysteine Decarboxylase, EC 4.1.1.36
   N-((R)-4-Phosphopantothenoyl)-L-cysteine + proton → Carbon dioxide + Pantetheine 4-phosphate  (cytosol)
   Genes: 1154920.3.147.peg

7. Phosphopantetheine Adenylyltransferase (Ec 2.7.7.3)
   ATP + proton + Pantetheine 4-phosphate → Dephospho-CoA + Diphosphate  (cytosol)
   Genes: 1154920.3.1740_15.peg

8. Dephospho Coenzyme A Kinase, EC 2.7.1.24
   ATP + Dephospho-CoA → ADP + Coenzyme A + proton  (cytosol)
   Genes: 1154920.3.719_12.peg

9. ATP:Pantothenate 4-Phosphotransferase, EC 2.7.1.33
   ATP + pantetheine ⇌ ADP + proton + Pantetheine 4-phosphate  (cytosol)
   Genes: 1154920.3.45_7.peg

10. (R)-4-Phosphopantothenate:L-Cysteine Ligase Ec:6.3.2.5
   D-4-Phosphopantothenate + CTP + L-cysteine → N-((R)-4-Phosphopantothenoyl)-L-cysteine + CMP + proton + Diphosphate  (cytosol)
   Genes: 1154920.3.146.peg